Path2Models BMID000000142566: Starch and sucrose metabolism
Organism: Riemerella anatipestifer (strain RA-GD)
4 reactions and 4 genes.
The model assigns no subsystems; reactions are grouped by the KEGG pathway of their KEGG reaction, so a group may be only a fragment of its pathway. Arrows are two-way because the pipeline did not curate directions.

1. alpha-D-Glucose 6-phosphate ketol-isomerase, EC 5.3.1.9
   beta-D-fructofuranose 6-phosphate(2-) ⇌ alpha-D-glucose 6-phosphate(2-)  (intracellular)
   Genes: RIA_1485

2. ATP:alpha-D-glucose 6-phosphotransferase, EC 2.7.1.1, 2.7.1.2
   H(+) + alpha-D-glucose 6-phosphate(2-) + ADP ⇌ ATP + alpha-D-glucose  (intracellular)
   Genes: RIA_0638 or RIA_0867

3. alpha-D-Glucose 6-phosphate phosphohydrolase, EC 3.1.3.9
   H2O + alpha-D-glucose 6-phosphate(2-) ⇌ phosphate + alpha-D-glucose  (intracellular)
   Genes: RIA_0638 or RIA_0867

4. ADP-glucose:1,4-alpha-D-glucan 4-alpha-D-glucosyltransferase, EC 2.4.1.21
   linear maltodextrin + ADP ⇌ ADP-D-glucose + linear maltodextrin  (intracellular)
   Genes: RIA_0545